One subsystem of modelKMX_PH20 (edkerk/pcSecYeastSpecies), a genome-scale metabolic model of an organism or community that the file does not name: 21473 reactions and 269 genes (part 18 of 102).
The model file names no subsystems; reactions are grouped by the subsystem or pathway that their identifiers have in BiGG, VMH, KEGG or MetaCyc, so a group may be only a fragment of its pathway.

- 0.332226 H2O[endoplasmic reticulum] + dummyER_DSB_GPI_G6_OG_M1_M9_misf_G2 [endoplasmic reticulum] -> 0.332226 D-mannose [endoplasmic reticulum] + dummyER_DSB_GPI_G6_OG_M1_M9_misf_G3 [endoplasmic reticulum]. dummyER_DSB_GPI_G6_OG_M1_M9_ERNG_FL_NG_Htm1p_Pdi1P complex ER demanosylation, no gene assigned.
- 0.0394632 H2O[endoplasmic reticulum] + dummyER_DSB_GPI_G6_OG_M1_M9_misf_G3 [endoplasmic reticulum] -> 0.0394632 6-O-2-O-alpha-D-mannosyl-(1-2)-{alpha-D-mannosyl-2-O-((2-aminoethyl)phosphoryl)-(1-2)-alpha-D-mannosyl-(1-6)-2-O-((2-aminoethyl)phosphoryl)-alpha-D-mannosyl-(1-4)-alpha-D-glucosaminyl}-O-inositol-P-ceramide C (C26) [endoplasmic reticulum] + dummyER_DSB_GPI_G6_OG_M1_M9_misf_G4 [endoplasmic reticulum]. dummyER DSB GPI G6 OG M1 M9 GPImisfoldII, no gene assigned.
- 0.210287 oxygen[endoplasmic reticulum] + 0.420575 glutathione [endoplasmic reticulum] + dummyER_DSB_GPI_G6_OG_M1_M9_misf [endoplasmic reticulum] -> 0.210287 glutathione disulfide [endoplasmic reticulum] + 0.210287 hydrogen peroxide [endoplasmic reticulum] + dummyER_DSB_GPI_G6_OG_M1_M9_misf2 [endoplasmic reticulum]. dummyER DSB GPI G6 OG M1 M9 cycle accumulation sec pdi1p ero1p complex, no gene assigned.
- H2O [mitochondrion] + ATP [mitochondrion] + glutathione [mitochondrion] -> H+ [mitochondrion] + ADP [mitochondrion] + phosphate [mitochondrion] + glutathione [cytoplasm]. active diffusion: glutathione [m]=>[c], encoded by KLMA_10089.
- H2O [mitochondrion] + ATP [mitochondrion] + glutathione [mitochondrion] -> H+ [mitochondrion] + ADP [mitochondrion] + phosphate [mitochondrion] + glutathione [cytoplasm]. active diffusion: glutathione [m]=>[c], encoded by KLMA_80021.
- H2O [mitochondrion] + ATP [mitochondrion] + glutathione [mitochondrion] -> H+ [mitochondrion] + ADP [mitochondrion] + phosphate [mitochondrion] + glutathione [cytoplasm]. active diffusion: glutathione [m]=>[c], encoded by KLMA_30034.
- H2O [mitochondrion] + ATP [mitochondrion] + hexadec-2-enoyl-CoA [cytoplasm] -> H+ [mitochondrion] + ADP [mitochondrion] + phosphate [mitochondrion] + hexadec-2-enoyl-CoA [mitochondrion]. active diffusion: hexadec-2-enoyl-CoA [m]=>[c], encoded by KLMA_20193.
- ATP [cytoplasm] + H2O [cytoplasm] + lanosterol [cytoplasm] -> H+ [cytoplasm] + ADP [cytoplasm] + phosphate [cytoplasm] + lanosterol [extracellular]. active diffusion: lanosterol [c]=>[e], encoded by KLMA_20644.
- ATP [cytoplasm] + H2O [cytoplasm] + lanosterol [cytoplasm] -> H+ [cytoplasm] + ADP [cytoplasm] + phosphate [cytoplasm] + lanosterol [extracellular]. active diffusion: lanosterol [c]=>[e], encoded by KLMA_50118.
- ATP [cytoplasm] + H2O [cytoplasm] + lanosterol [cytoplasm] -> H+ [cytoplasm] + ADP [cytoplasm] + phosphate [cytoplasm] + lanosterol [extracellular]. active diffusion: lanosterol [c]=>[e], encoded by KLMA_70191.
- ATP [cytoplasm] + H2O [cytoplasm] + lanosterol [cytoplasm] -> H+ [cytoplasm] + ADP [cytoplasm] + phosphate [cytoplasm] + lanosterol [extracellular]. active diffusion: lanosterol [c]=>[e], encoded by KLMA_10710.
- ATP [cytoplasm] + H2O [cytoplasm] + lanosterol [cytoplasm] -> H+ [cytoplasm] + ADP [cytoplasm] + phosphate [cytoplasm] + lanosterol [extracellular]. active diffusion: lanosterol [c]=>[e], encoded by KLMA_50290.
- H2O [mitochondrion] + ATP [mitochondrion] + myristoyl-CoA [cytoplasm] -> H+ [mitochondrion] + ADP [mitochondrion] + phosphate [mitochondrion] + myristoyl-CoA [mitochondrion]. active diffusion: myristoyl-CoA [m]=>[c], encoded by KLMA_20193.
- H2O [mitochondrion] + ATP [mitochondrion] + palmitoyl-CoA [cytoplasm] -> H+ [mitochondrion] + ADP [mitochondrion] + phosphate [mitochondrion] + palmitoyl-CoA [mitochondrion]. active diffusion: palmitoyl-CoA [m]=>[c], encoded by KLMA_20193.
- ATP [cytoplasm] + H2O [cytoplasm] + riboflavin [extracellular] -> H+ [cytoplasm] + ADP [cytoplasm] + phosphate [cytoplasm] + riboflavin [cytoplasm]. active diffusion: riboflavin [e]=>[c], encoded by KLMA_10655.
- ATP [cytoplasm] + H2O [cytoplasm] + riboflavin [extracellular] -> H+ [cytoplasm] + ADP [cytoplasm] + phosphate [cytoplasm] + riboflavin [cytoplasm]. active diffusion: riboflavin [e]=>[c], encoded by KLMA_40244.
- ATP [cytoplasm] + H2O [cytoplasm] + riboflavin [extracellular] -> H+ [cytoplasm] + ADP [cytoplasm] + phosphate [cytoplasm] + riboflavin [cytoplasm]. active diffusion: riboflavin [e]=>[c], encoded by KLMA_40245.
- ATP [cytoplasm] + H2O [cytoplasm] + riboflavin [extracellular] -> H+ [cytoplasm] + ADP [cytoplasm] + phosphate [cytoplasm] + riboflavin [cytoplasm]. active diffusion: riboflavin [e]=>[c], encoded by KLMA_10653.
- TDP [mitochondrion] + H2O [mitochondrion] + ATP [mitochondrion] -> TDP [cytoplasm] + H+ [mitochondrion] + ADP [mitochondrion] + phosphate [mitochondrion]. active diffusion: TDP [m]=>[c], encoded by KLMA_10089.
- TDP [mitochondrion] + H2O [mitochondrion] + ATP [mitochondrion] -> TDP [cytoplasm] + H+ [mitochondrion] + ADP [mitochondrion] + phosphate [mitochondrion]. active diffusion: TDP [m]=>[c], encoded by KLMA_80021.
- TDP [mitochondrion] + H2O [mitochondrion] + ATP [mitochondrion] -> TDP [cytoplasm] + H+ [mitochondrion] + ADP [mitochondrion] + phosphate [mitochondrion]. active diffusion: TDP [m]=>[c], encoded by KLMA_30034.
- H2O [mitochondrion] + ATP [mitochondrion] + trans-tetradec-2-enoyl-CoA [cytoplasm] -> H+ [mitochondrion] + ADP [mitochondrion] + phosphate [mitochondrion] + trans-tetradec-2-enoyl-CoA [mitochondrion]. active diffusion: trans-tetradec-2-enoyl-CoA [m]=>[c], encoded by KLMA_20193.
- ATP [cytoplasm] + H2O [cytoplasm] + vitamin D3 [cytoplasm] -> H+ [cytoplasm] + ADP [cytoplasm] + phosphate [cytoplasm] + vitamin D3 [extracellular]. active diffusion: vitamin D3 [c]=>[e], encoded by KLMA_20644.
- ATP [cytoplasm] + H2O [cytoplasm] + vitamin D3 [cytoplasm] -> H+ [cytoplasm] + ADP [cytoplasm] + phosphate [cytoplasm] + vitamin D3 [extracellular]. active diffusion: vitamin D3 [c]=>[e], encoded by KLMA_50118.
- ATP [cytoplasm] + H2O [cytoplasm] + vitamin D3 [cytoplasm] -> H+ [cytoplasm] + ADP [cytoplasm] + phosphate [cytoplasm] + vitamin D3 [extracellular]. active diffusion: vitamin D3 [c]=>[e], encoded by KLMA_70191.
- ATP [cytoplasm] + H2O [cytoplasm] + vitamin D3 [cytoplasm] -> H+ [cytoplasm] + ADP [cytoplasm] + phosphate [cytoplasm] + vitamin D3 [extracellular]. active diffusion: vitamin D3 [c]=>[e], encoded by KLMA_10710.
- ATP [cytoplasm] + H2O [cytoplasm] + vitamin D3 [cytoplasm] -> H+ [cytoplasm] + ADP [cytoplasm] + phosphate [cytoplasm] + vitamin D3 [extracellular]. active diffusion: vitamin D3 [c]=>[e], encoded by KLMA_50290.
- H+ [extracellular] + 5-aminolevulinate [extracellular] -> H+ [cytoplasm] + 5-aminolevulinate [cytoplasm]. symport: 5-aminolevulinate, H+ [e]=>[c], encoded by KLMA_50040.
- 5-aminolevulinate [cytoplasm] <-> 5-aminolevulinate [mitochondrion]. diffusion: 5-aminolevulinate[c]<=>[m], no gene assigned.
- H+ [extracellular] + 5-aminolevulinate [extracellular] -> H+ [cytoplasm] + 5-aminolevulinate [cytoplasm]. symport: 5-aminolevulinate, H+ [e]=>[c], encoded by KLMA_20833.
- H+ [extracellular] + 5-aminolevulinate [extracellular] -> H+ [cytoplasm] + 5-aminolevulinate [cytoplasm]. symport: 5-aminolevulinate, H+ [e]=>[c], encoded by KLMA_50637.
- H+ [extracellular] + 5-aminolevulinate [extracellular] -> H+ [cytoplasm] + 5-aminolevulinate [cytoplasm]. symport: 5-aminolevulinate, H+ [e]=>[c], encoded by KLMA_10106.
- H+ [extracellular] + 5-aminolevulinate [extracellular] -> H+ [cytoplasm] + 5-aminolevulinate [cytoplasm]. symport: 5-aminolevulinate, H+ [e]=>[c], encoded by KLMA_60074.
- H+ [extracellular] + 5-aminolevulinate [extracellular] -> H+ [cytoplasm] + 5-aminolevulinate [cytoplasm]. symport: 5-aminolevulinate, H+ [e]=>[c], encoded by KLMA_10394.
- H+ [extracellular] + 5-aminolevulinate [extracellular] -> H+ [cytoplasm] + 5-aminolevulinate [cytoplasm]. symport: 5-aminolevulinate, H+ [e]=>[c], encoded by KLMA_10071.
- H+ [extracellular] + 5-aminolevulinate [extracellular] -> H+ [cytoplasm] + 5-aminolevulinate [cytoplasm]. symport: 5-aminolevulinate, H+ [e]=>[c], encoded by KLMA_80054.
- H+ [extracellular] + 5-aminolevulinate [extracellular] -> H+ [cytoplasm] + 5-aminolevulinate [cytoplasm]. symport: 5-aminolevulinate, H+ [e]=>[c], encoded by KLMA_30509.
- H+ [extracellular] + 5-aminolevulinate [extracellular] -> H+ [cytoplasm] + 5-aminolevulinate [cytoplasm]. symport: 5-aminolevulinate, H+ [e]=>[c], encoded by KLMA_10107.
- H+ [extracellular] + 5-aminolevulinate [extracellular] -> H+ [cytoplasm] + 5-aminolevulinate [cytoplasm]. symport: 5-aminolevulinate, H+ [e]=>[c], encoded by KLMA_30073.
- H+ [extracellular] + 5-aminolevulinate [extracellular] -> H+ [cytoplasm] + 5-aminolevulinate [cytoplasm]. symport: 5-aminolevulinate, H+ [e]=>[c], encoded by KLMA_70214.
- H+ [extracellular] + 5-aminolevulinate [extracellular] -> H+ [cytoplasm] + 5-aminolevulinate [cytoplasm]. symport: 5-aminolevulinate, H+ [e]=>[c], encoded by KLMA_30017.
- H+ [extracellular] + 5-aminolevulinate [extracellular] -> H+ [cytoplasm] + 5-aminolevulinate [cytoplasm]. symport: 5-aminolevulinate, H+ [e]=>[c], encoded by KLMA_60221.
- H+ [extracellular] + 5-aminolevulinate [extracellular] -> H+ [cytoplasm] + 5-aminolevulinate [cytoplasm]. symport: 5-aminolevulinate, H+ [e]=>[c], encoded by KLMA_50232.
- H+ [extracellular] + 5-aminolevulinate [extracellular] -> H+ [cytoplasm] + 5-aminolevulinate [cytoplasm]. symport: 5-aminolevulinate, H+ [e]=>[c], encoded by KLMA_30352.
- H+ [extracellular] + 5-aminolevulinate [extracellular] -> H+ [cytoplasm] + 5-aminolevulinate [cytoplasm]. symport: 5-aminolevulinate, H+ [e]=>[c], encoded by KLMA_50507.
- H+ [extracellular] + 5-aminolevulinate [extracellular] -> H+ [cytoplasm] + 5-aminolevulinate [cytoplasm]. symport: 5-aminolevulinate, H+ [e]=>[c], encoded by KLMA_10532.
- H+ [extracellular] + 5-aminolevulinate [extracellular] -> H+ [cytoplasm] + 5-aminolevulinate [cytoplasm]. symport: 5-aminolevulinate, H+ [e]=>[c], encoded by KLMA_10386.
- H+ [extracellular] + 5-aminolevulinate [extracellular] -> H+ [cytoplasm] + 5-aminolevulinate [cytoplasm]. symport: 5-aminolevulinate, H+ [e]=>[c], encoded by KLMA_70384.
- H+ [extracellular] + 5-aminolevulinate [extracellular] -> H+ [cytoplasm] + 5-aminolevulinate [cytoplasm]. symport: 5-aminolevulinate, H+ [e]=>[c], encoded by KLMA_80006.
- H+ [extracellular] + 5-aminolevulinate [extracellular] -> H+ [cytoplasm] + 5-aminolevulinate [cytoplasm]. symport: 5-aminolevulinate, H+ [e]=>[c], encoded by KLMA_80007.
- H+ [extracellular] + 5-aminolevulinate [extracellular] -> H+ [cytoplasm] + 5-aminolevulinate [cytoplasm]. symport: 5-aminolevulinate, H+ [e]=>[c], encoded by KLMA_10102.
- H+ [extracellular] + 5-aminolevulinate [extracellular] -> H+ [cytoplasm] + 5-aminolevulinate [cytoplasm]. symport: 5-aminolevulinate, H+ [e]=>[c], encoded by KLMA_70424.
- H+ [extracellular] + 5-aminolevulinate [extracellular] -> H+ [cytoplasm] + 5-aminolevulinate [cytoplasm]. symport: 5-aminolevulinate, H+ [e]=>[c], encoded by KLMA_80233.
- H+ [extracellular] + 5-aminolevulinate [extracellular] -> H+ [cytoplasm] + 5-aminolevulinate [cytoplasm]. symport: 5-aminolevulinate, H+ [e]=>[c], encoded by KLMA_70152.
- H+ [extracellular] + 5-aminolevulinate [extracellular] -> H+ [cytoplasm] + 5-aminolevulinate [cytoplasm]. symport: 5-aminolevulinate, H+ [e]=>[c], encoded by KLMA_80122.
- H+ [extracellular] + 5-aminolevulinate [extracellular] -> H+ [cytoplasm] + 5-aminolevulinate [cytoplasm]. symport: 5-aminolevulinate, H+ [e]=>[c], encoded by KLMA_40123.
- H+ [extracellular] + 5-aminolevulinate [extracellular] -> H+ [cytoplasm] + 5-aminolevulinate [cytoplasm]. symport: 5-aminolevulinate, H+ [e]=>[c], encoded by KLMA_10005.
- H+ [extracellular] + adenine [extracellular] -> H+ [cytoplasm] + adenine [cytoplasm]. symport: adenine, H+ [e]=>[c], encoded by KLMA_10836.
- H+ [extracellular] + adenine [extracellular] -> H+ [cytoplasm] + adenine [cytoplasm]. symport: adenine, H+ [e]=>[c], encoded by KLMA_70007.
- H+ [extracellular] + adenine [extracellular] -> H+ [cytoplasm] + adenine [cytoplasm]. symport: adenine, H+ [e]=>[c], encoded by KLMA_70186.
- H+ [extracellular] + adenine [extracellular] -> H+ [cytoplasm] + adenine [cytoplasm]. symport: adenine, H+ [e]=>[c], encoded by KLMA_70462.
- H+ [extracellular] + adenine [extracellular] -> H+ [cytoplasm] + adenine [cytoplasm]. symport: adenine, H+ [e]=>[c], encoded by KLMA_80427.
- H+ [extracellular] + adenine [extracellular] -> H+ [cytoplasm] + adenine [cytoplasm]. symport: adenine, H+ [e]=>[c], encoded by KLMA_20490.
- H+ [extracellular] + beta-alanine [extracellular] -> H+ [cytoplasm] + beta-alanine [cytoplasm]. symport: beta-alanine, H+ [e]=>[c], encoded by KLMA_50040.
- H+ [extracellular] + beta-alanine [extracellular] -> H+ [cytoplasm] + beta-alanine [cytoplasm]. symport: beta-alanine, H+ [e]=>[c], encoded by KLMA_30017.
- H+ [extracellular] + beta-alanine [extracellular] -> H+ [cytoplasm] + beta-alanine [cytoplasm]. symport: beta-alanine, H+ [e]=>[c], encoded by KLMA_60221.
- H+ [extracellular] + beta-alanine [extracellular] -> H+ [cytoplasm] + beta-alanine [cytoplasm]. symport: beta-alanine, H+ [e]=>[c], encoded by KLMA_50232.
- H+ [extracellular] + beta-alanine [extracellular] -> H+ [cytoplasm] + beta-alanine [cytoplasm]. symport: beta-alanine, H+ [e]=>[c], encoded by KLMA_30352.
- H+ [extracellular] + beta-alanine [extracellular] -> H+ [cytoplasm] + beta-alanine [cytoplasm]. symport: beta-alanine, H+ [e]=>[c], encoded by KLMA_50507.
- H+ [extracellular] + beta-alanine [extracellular] -> H+ [cytoplasm] + beta-alanine [cytoplasm]. symport: beta-alanine, H+ [e]=>[c], encoded by KLMA_10532.
- H+ [extracellular] + beta-alanine [extracellular] -> H+ [cytoplasm] + beta-alanine [cytoplasm]. symport: beta-alanine, H+ [e]=>[c], encoded by KLMA_70214.
- H+ [extracellular] + beta-alanine [extracellular] -> H+ [cytoplasm] + beta-alanine [cytoplasm]. symport: beta-alanine, H+ [e]=>[c], encoded by KLMA_40123.
- H+ [extracellular] + beta-alanine [extracellular] -> H+ [cytoplasm] + beta-alanine [cytoplasm]. symport: beta-alanine, H+ [e]=>[c], encoded by KLMA_10106.
- H+ [extracellular] + beta-alanine [extracellular] -> H+ [cytoplasm] + beta-alanine [cytoplasm]. symport: beta-alanine, H+ [e]=>[c], encoded by KLMA_60074.
- H+ [extracellular] + beta-alanine [extracellular] -> H+ [cytoplasm] + beta-alanine [cytoplasm]. symport: beta-alanine, H+ [e]=>[c], encoded by KLMA_10394.
- H+ [extracellular] + beta-alanine [extracellular] -> H+ [cytoplasm] + beta-alanine [cytoplasm]. symport: beta-alanine, H+ [e]=>[c], encoded by KLMA_10071.
- H+ [extracellular] + beta-alanine [extracellular] -> H+ [cytoplasm] + beta-alanine [cytoplasm]. symport: beta-alanine, H+ [e]=>[c], encoded by KLMA_80054.
- H+ [extracellular] + beta-alanine [extracellular] -> H+ [cytoplasm] + beta-alanine [cytoplasm]. symport: beta-alanine, H+ [e]=>[c], encoded by KLMA_10107.
- H+ [extracellular] + biotin [extracellular] -> H+ [cytoplasm] + biotin [cytoplasm]. symport: biotin H+ [e]=>[c], encoded by KLMA_50278.
- H+ [extracellular] + choline [extracellular] -> H+ [cytoplasm] + choline [cytoplasm]. symport: choline, H+ [e]=>[c], encoded by KLMA_50040.
- H+ [extracellular] + choline [extracellular] -> H+ [cytoplasm] + choline [cytoplasm]. symport: choline, H+ [e]=>[c], encoded by KLMA_20833.
- H+ [extracellular] + choline [extracellular] -> H+ [cytoplasm] + choline [cytoplasm]. symport: choline, H+ [e]=>[c], encoded by KLMA_50637.
- H+ [extracellular] + choline [extracellular] -> H+ [cytoplasm] + choline [cytoplasm]. symport: choline, H+ [e]=>[c], encoded by KLMA_10106.
- H+ [extracellular] + choline [extracellular] -> H+ [cytoplasm] + choline [cytoplasm]. symport: choline, H+ [e]=>[c], encoded by KLMA_60074.
- H+ [extracellular] + choline [extracellular] -> H+ [cytoplasm] + choline [cytoplasm]. symport: choline, H+ [e]=>[c], encoded by KLMA_10394.
- H+ [extracellular] + choline [extracellular] -> H+ [cytoplasm] + choline [cytoplasm]. symport: choline, H+ [e]=>[c], encoded by KLMA_10071.
- H+ [extracellular] + choline [extracellular] -> H+ [cytoplasm] + choline [cytoplasm]. symport: choline, H+ [e]=>[c], encoded by KLMA_80054.
- H+ [extracellular] + choline [extracellular] -> H+ [cytoplasm] + choline [cytoplasm]. symport: choline, H+ [e]=>[c], encoded by KLMA_30509.
- H+ [extracellular] + choline [extracellular] -> H+ [cytoplasm] + choline [cytoplasm]. symport: choline, H+ [e]=>[c], encoded by KLMA_10107.
- H+ [extracellular] + choline [extracellular] -> H+ [cytoplasm] + choline [cytoplasm]. symport: choline, H+ [e]=>[c], encoded by KLMA_30073.
- H+ [extracellular] + choline [extracellular] -> H+ [cytoplasm] + choline [cytoplasm]. symport: choline, H+ [e]=>[c], encoded by KLMA_70214.
- H+ [extracellular] + choline [extracellular] -> H+ [cytoplasm] + choline [cytoplasm]. symport: choline, H+ [e]=>[c], encoded by KLMA_30017.
- H+ [extracellular] + choline [extracellular] -> H+ [cytoplasm] + choline [cytoplasm]. symport: choline, H+ [e]=>[c], encoded by KLMA_60221.
- H+ [extracellular] + choline [extracellular] -> H+ [cytoplasm] + choline [cytoplasm]. symport: choline, H+ [e]=>[c], encoded by KLMA_50232.
- H+ [extracellular] + choline [extracellular] -> H+ [cytoplasm] + choline [cytoplasm]. symport: choline, H+ [e]=>[c], encoded by KLMA_30352.
- H+ [extracellular] + choline [extracellular] -> H+ [cytoplasm] + choline [cytoplasm]. symport: choline, H+ [e]=>[c], encoded by KLMA_50507.
- H+ [extracellular] + choline [extracellular] -> H+ [cytoplasm] + choline [cytoplasm]. symport: choline, H+ [e]=>[c], encoded by KLMA_10532.
- H+ [extracellular] + choline [extracellular] -> H+ [cytoplasm] + choline [cytoplasm]. symport: choline, H+ [e]=>[c], encoded by KLMA_10386.
- H+ [extracellular] + choline [extracellular] -> H+ [cytoplasm] + choline [cytoplasm]. symport: choline, H+ [e]=>[c], encoded by KLMA_70384.
- H+ [extracellular] + choline [extracellular] -> H+ [cytoplasm] + choline [cytoplasm]. symport: choline, H+ [e]=>[c], encoded by KLMA_80006.
- H+ [extracellular] + choline [extracellular] -> H+ [cytoplasm] + choline [cytoplasm]. symport: choline, H+ [e]=>[c], encoded by KLMA_80007.
- H+ [extracellular] + choline [extracellular] -> H+ [cytoplasm] + choline [cytoplasm]. symport: choline, H+ [e]=>[c], encoded by KLMA_10102.
- H+ [extracellular] + choline [extracellular] -> H+ [cytoplasm] + choline [cytoplasm]. symport: choline, H+ [e]=>[c], encoded by KLMA_70424.
- H+ [extracellular] + choline [extracellular] -> H+ [cytoplasm] + choline [cytoplasm]. symport: choline, H+ [e]=>[c], encoded by KLMA_80233.
- H+ [extracellular] + choline [extracellular] -> H+ [cytoplasm] + choline [cytoplasm]. symport: choline, H+ [e]=>[c], encoded by KLMA_70152.
- H+ [extracellular] + choline [extracellular] -> H+ [cytoplasm] + choline [cytoplasm]. symport: choline, H+ [e]=>[c], encoded by KLMA_80122.
- H+ [extracellular] + choline [extracellular] -> H+ [cytoplasm] + choline [cytoplasm]. symport: choline, H+ [e]=>[c], encoded by KLMA_40123.
- H+ [extracellular] + choline [extracellular] -> H+ [cytoplasm] + choline [cytoplasm]. symport: choline, H+ [e]=>[c], encoded by KLMA_10005.
- H+ [extracellular] + cytosine [extracellular] -> H+ [cytoplasm] + cytosine [cytoplasm]. symport: cytosine, H+ [e]=>[c], encoded by KLMA_10836.
- H+ [extracellular] + cytosine [extracellular] -> H+ [cytoplasm] + cytosine [cytoplasm]. symport: cytosine, H+ [e]=>[c], encoded by KLMA_70007.
- H+ [extracellular] + cytosine [extracellular] -> H+ [cytoplasm] + cytosine [cytoplasm]. symport: cytosine, H+ [e]=>[c], encoded by KLMA_70186.
- H+ [extracellular] + cytosine [extracellular] -> H+ [cytoplasm] + cytosine [cytoplasm]. symport: cytosine, H+ [e]=>[c], encoded by KLMA_70462.
- H+ [extracellular] + cytosine [extracellular] -> H+ [cytoplasm] + cytosine [cytoplasm]. symport: cytosine, H+ [e]=>[c], encoded by KLMA_80427.
- H+ [extracellular] + cytosine [extracellular] -> H+ [cytoplasm] + cytosine [cytoplasm]. symport: cytosine, H+ [e]=>[c], encoded by KLMA_20490.
- H+ [extracellular] + D-alanine [extracellular] -> H+ [cytoplasm] + D-alanine [cytoplasm]. symport: D-alanine, H+ [e]=>[c], encoded by KLMA_50040.
- H+ [extracellular] + D-alanine [extracellular] -> H+ [cytoplasm] + D-alanine [cytoplasm]. symport: D-alanine, H+ [e]=>[c], encoded by KLMA_20833.
- H+ [extracellular] + D-alanine [extracellular] -> H+ [cytoplasm] + D-alanine [cytoplasm]. symport: D-alanine, H+ [e]=>[c], encoded by KLMA_50637.
- H+ [extracellular] + D-alanine [extracellular] -> H+ [cytoplasm] + D-alanine [cytoplasm]. symport: D-alanine, H+ [e]=>[c], encoded by KLMA_10106.
- H+ [extracellular] + D-alanine [extracellular] -> H+ [cytoplasm] + D-alanine [cytoplasm]. symport: D-alanine, H+ [e]=>[c], encoded by KLMA_60074.
- H+ [extracellular] + D-alanine [extracellular] -> H+ [cytoplasm] + D-alanine [cytoplasm]. symport: D-alanine, H+ [e]=>[c], encoded by KLMA_10394.
- H+ [extracellular] + D-alanine [extracellular] -> H+ [cytoplasm] + D-alanine [cytoplasm]. symport: D-alanine, H+ [e]=>[c], encoded by KLMA_10071.
- H+ [extracellular] + D-alanine [extracellular] -> H+ [cytoplasm] + D-alanine [cytoplasm]. symport: D-alanine, H+ [e]=>[c], encoded by KLMA_80054.
- H+ [extracellular] + D-alanine [extracellular] -> H+ [cytoplasm] + D-alanine [cytoplasm]. symport: D-alanine, H+ [e]=>[c], encoded by KLMA_30509.
- H+ [extracellular] + D-alanine [extracellular] -> H+ [cytoplasm] + D-alanine [cytoplasm]. symport: D-alanine, H+ [e]=>[c], encoded by KLMA_10107.
- H+ [extracellular] + D-alanine [extracellular] -> H+ [cytoplasm] + D-alanine [cytoplasm]. symport: D-alanine, H+ [e]=>[c], encoded by KLMA_30073.
- H+ [extracellular] + D-alanine [extracellular] -> H+ [cytoplasm] + D-alanine [cytoplasm]. symport: D-alanine, H+ [e]=>[c], encoded by KLMA_70214.
- H+ [extracellular] + D-alanine [extracellular] -> H+ [cytoplasm] + D-alanine [cytoplasm]. symport: D-alanine, H+ [e]=>[c], encoded by KLMA_30017.
- H+ [extracellular] + D-alanine [extracellular] -> H+ [cytoplasm] + D-alanine [cytoplasm]. symport: D-alanine, H+ [e]=>[c], encoded by KLMA_60221.
- H+ [extracellular] + D-alanine [extracellular] -> H+ [cytoplasm] + D-alanine [cytoplasm]. symport: D-alanine, H+ [e]=>[c], encoded by KLMA_50232.
- H+ [extracellular] + D-alanine [extracellular] -> H+ [cytoplasm] + D-alanine [cytoplasm]. symport: D-alanine, H+ [e]=>[c], encoded by KLMA_30352.
- H+ [extracellular] + D-alanine [extracellular] -> H+ [cytoplasm] + D-alanine [cytoplasm]. symport: D-alanine, H+ [e]=>[c], encoded by KLMA_50507.
- H+ [extracellular] + D-alanine [extracellular] -> H+ [cytoplasm] + D-alanine [cytoplasm]. symport: D-alanine, H+ [e]=>[c], encoded by KLMA_10532.
- H+ [extracellular] + D-alanine [extracellular] -> H+ [cytoplasm] + D-alanine [cytoplasm]. symport: D-alanine, H+ [e]=>[c], encoded by KLMA_10386.
- H+ [extracellular] + D-alanine [extracellular] -> H+ [cytoplasm] + D-alanine [cytoplasm]. symport: D-alanine, H+ [e]=>[c], encoded by KLMA_70384.
- H+ [extracellular] + D-alanine [extracellular] -> H+ [cytoplasm] + D-alanine [cytoplasm]. symport: D-alanine, H+ [e]=>[c], encoded by KLMA_80006.
- H+ [extracellular] + D-alanine [extracellular] -> H+ [cytoplasm] + D-alanine [cytoplasm]. symport: D-alanine, H+ [e]=>[c], encoded by KLMA_80007.
- H+ [extracellular] + D-alanine [extracellular] -> H+ [cytoplasm] + D-alanine [cytoplasm]. symport: D-alanine, H+ [e]=>[c], encoded by KLMA_10102.
- H+ [extracellular] + D-alanine [extracellular] -> H+ [cytoplasm] + D-alanine [cytoplasm]. symport: D-alanine, H+ [e]=>[c], encoded by KLMA_70424.
- H+ [extracellular] + D-alanine [extracellular] -> H+ [cytoplasm] + D-alanine [cytoplasm]. symport: D-alanine, H+ [e]=>[c], encoded by KLMA_80233.
- H+ [extracellular] + D-alanine [extracellular] -> H+ [cytoplasm] + D-alanine [cytoplasm]. symport: D-alanine, H+ [e]=>[c], encoded by KLMA_70152.
- H+ [extracellular] + D-alanine [extracellular] -> H+ [cytoplasm] + D-alanine [cytoplasm]. symport: D-alanine, H+ [e]=>[c], encoded by KLMA_80122.
- H+ [extracellular] + D-alanine [extracellular] -> H+ [cytoplasm] + D-alanine [cytoplasm]. symport: D-alanine, H+ [e]=>[c], encoded by KLMA_40123.
- H+ [extracellular] + D-alanine [extracellular] -> H+ [cytoplasm] + D-alanine [cytoplasm]. symport: D-alanine, H+ [e]=>[c], encoded by KLMA_10005.
- H+ [extracellular] + DL-glutamate [extracellular] -> H+ [cytoplasm] + DL-glutamate [cytoplasm]. symport: DL-glutamate, H+ [e]=>[c], encoded by KLMA_50040.
- H+ [extracellular] + DL-glutamate [extracellular] -> H+ [cytoplasm] + DL-glutamate [cytoplasm]. symport: DL-glutamate, H+ [e]=>[c], encoded by KLMA_10071.
- H+ [extracellular] + DL-glutamate [extracellular] -> H+ [cytoplasm] + DL-glutamate [cytoplasm]. symport: DL-glutamate, H+ [e]=>[c], encoded by KLMA_80054.
- H+ [extracellular] + DL-glutamate [extracellular] -> H+ [cytoplasm] + DL-glutamate [cytoplasm]. symport: DL-glutamate, H+ [e]=>[c], encoded by KLMA_30509.
- H+ [extracellular] + DL-glutamate [extracellular] -> H+ [cytoplasm] + DL-glutamate [cytoplasm]. symport: DL-glutamate, H+ [e]=>[c], encoded by KLMA_10107.
- H+ [extracellular] + DL-glutamate [extracellular] -> H+ [cytoplasm] + DL-glutamate [cytoplasm]. symport: DL-glutamate, H+ [e]=>[c], encoded by KLMA_30017.
- H+ [extracellular] + DL-glutamate [extracellular] -> H+ [cytoplasm] + DL-glutamate [cytoplasm]. symport: DL-glutamate, H+ [e]=>[c], encoded by KLMA_60221.
- H+ [extracellular] + DL-glutamate [extracellular] -> H+ [cytoplasm] + DL-glutamate [cytoplasm]. symport: DL-glutamate, H+ [e]=>[c], encoded by KLMA_50232.
- H+ [extracellular] + DL-glutamate [extracellular] -> H+ [cytoplasm] + DL-glutamate [cytoplasm]. symport: DL-glutamate, H+ [e]=>[c], encoded by KLMA_30352.
- H+ [extracellular] + DL-glutamate [extracellular] -> H+ [cytoplasm] + DL-glutamate [cytoplasm]. symport: DL-glutamate, H+ [e]=>[c], encoded by KLMA_50507.
- H+ [extracellular] + DL-glutamate [extracellular] -> H+ [cytoplasm] + DL-glutamate [cytoplasm]. symport: DL-glutamate, H+ [e]=>[c], encoded by KLMA_10532.
- H+ [extracellular] + DL-glutamate [extracellular] -> H+ [cytoplasm] + DL-glutamate [cytoplasm]. symport: DL-glutamate, H+ [e]=>[c], encoded by KLMA_70214.
- H+ [extracellular] + DL-glutamate [extracellular] -> H+ [cytoplasm] + DL-glutamate [cytoplasm]. symport: DL-glutamate, H+ [e]=>[c], encoded by KLMA_10386.
- H+ [extracellular] + DL-glutamate [extracellular] -> H+ [cytoplasm] + DL-glutamate [cytoplasm]. symport: DL-glutamate, H+ [e]=>[c], encoded by KLMA_70384.
- H+ [extracellular] + DL-glutamate [extracellular] -> H+ [cytoplasm] + DL-glutamate [cytoplasm]. symport: DL-glutamate, H+ [e]=>[c], encoded by KLMA_80006.
- H+ [extracellular] + DL-glutamate [extracellular] -> H+ [cytoplasm] + DL-glutamate [cytoplasm]. symport: DL-glutamate, H+ [e]=>[c], encoded by KLMA_80007.
- H+ [extracellular] + DL-glutamate [extracellular] -> H+ [cytoplasm] + DL-glutamate [cytoplasm]. symport: DL-glutamate, H+ [e]=>[c], encoded by KLMA_40123.
- H+ [extracellular] + DL-glutamate [extracellular] -> H+ [cytoplasm] + DL-glutamate [cytoplasm]. symport: DL-glutamate, H+ [e]=>[c], encoded by KLMA_10005.
- H+ [extracellular] + DL-glutamate [extracellular] -> H+ [cytoplasm] + DL-glutamate [cytoplasm]. symport: DL-glutamate, H+ [e]=>[c], encoded by KLMA_20833.
- H+ [extracellular] + DL-glutamate [extracellular] -> H+ [cytoplasm] + DL-glutamate [cytoplasm]. symport: DL-glutamate, H+ [e]=>[c], encoded by KLMA_50637.
- H+ [extracellular] + DL-glutamate [extracellular] -> H+ [cytoplasm] + DL-glutamate [cytoplasm]. symport: DL-glutamate, H+ [e]=>[c], encoded by KLMA_10106.
- H+ [extracellular] + DL-glutamate [extracellular] -> H+ [cytoplasm] + DL-glutamate [cytoplasm]. symport: DL-glutamate, H+ [e]=>[c], encoded by KLMA_60074.
- H+ [extracellular] + DL-glutamate [extracellular] -> H+ [cytoplasm] + DL-glutamate [cytoplasm]. symport: DL-glutamate, H+ [e]=>[c], encoded by KLMA_10394.
- H+ [extracellular] + gamma-aminobutyrate [extracellular] -> H+ [cytoplasm] + gamma-aminobutyrate [cytoplasm]. symport: gamma-aminobutyrate, H+ [e]=>[c], encoded by KLMA_30017.
- H+ [extracellular] + gamma-aminobutyrate [extracellular] -> H+ [cytoplasm] + gamma-aminobutyrate [cytoplasm]. symport: gamma-aminobutyrate, H+ [e]=>[c], encoded by KLMA_70384.
- H+ [extracellular] + guanine [extracellular] -> H+ [cytoplasm] + guanine [cytoplasm]. symport: guanine, H+ [e]=>[c], encoded by KLMA_10836.
- H+ [extracellular] + guanine [extracellular] -> H+ [cytoplasm] + guanine [cytoplasm]. symport: guanine, H+ [e]=>[c], encoded by KLMA_70007.
- H+ [extracellular] + guanine [extracellular] -> H+ [cytoplasm] + guanine [cytoplasm]. symport: guanine, H+ [e]=>[c], encoded by KLMA_70186.
- H+ [extracellular] + guanine [extracellular] -> H+ [cytoplasm] + guanine [cytoplasm]. symport: guanine, H+ [e]=>[c], encoded by KLMA_70462.
- H+ [extracellular] + guanine [extracellular] -> H+ [cytoplasm] + guanine [cytoplasm]. symport: guanine, H+ [e]=>[c], encoded by KLMA_80427.
- H+ [extracellular] + guanine [extracellular] -> H+ [cytoplasm] + guanine [cytoplasm]. symport: guanine, H+ [e]=>[c], encoded by KLMA_20490.
- H+ [extracellular] + ammonium [extracellular] -> H+ [cytoplasm] + ammonium [cytoplasm]. symport: H+, ammonium [e]<=>[c], encoded by KLMA_20766.
- H+ [cytoplasm] + ammonium [cytoplasm] -> H+ [extracellular] + ammonium [extracellular]. symport: H+, ammonium [e]<=>[c], encoded by KLMA_20766.
- H+ [extracellular] + ammonium [extracellular] -> H+ [cytoplasm] + ammonium [cytoplasm]. symport: H+, ammonium [e]<=>[c], encoded by KLMA_70289.
- H+ [cytoplasm] + ammonium [cytoplasm] -> H+ [extracellular] + ammonium [extracellular]. symport: H+, ammonium [e]<=>[c], encoded by KLMA_70289.
- H+ [extracellular] + L-selenocysteine [extracellular] -> H+ [cytoplasm] + L-selenocysteine [cytoplasm]. symport: H+, L-selenocysteine [e]=>[c], encoded by KLMA_50040.
- H+ [extracellular] + L-selenocysteine [extracellular] -> H+ [cytoplasm] + L-selenocysteine [cytoplasm]. symport: H+, L-selenocysteine [e]=>[c], encoded by KLMA_20833.
- H+ [extracellular] + L-selenocysteine [extracellular] -> H+ [cytoplasm] + L-selenocysteine [cytoplasm]. symport: H+, L-selenocysteine [e]=>[c], encoded by KLMA_50637.
- H+ [extracellular] + L-selenocysteine [extracellular] -> H+ [cytoplasm] + L-selenocysteine [cytoplasm]. symport: H+, L-selenocysteine [e]=>[c], encoded by KLMA_10106.
- H+ [extracellular] + L-selenocysteine [extracellular] -> H+ [cytoplasm] + L-selenocysteine [cytoplasm]. symport: H+, L-selenocysteine [e]=>[c], encoded by KLMA_60074.
- H+ [extracellular] + L-selenocysteine [extracellular] -> H+ [cytoplasm] + L-selenocysteine [cytoplasm]. symport: H+, L-selenocysteine [e]=>[c], encoded by KLMA_10394.
- H+ [extracellular] + L-selenocysteine [extracellular] -> H+ [cytoplasm] + L-selenocysteine [cytoplasm]. symport: H+, L-selenocysteine [e]=>[c], encoded by KLMA_10071.
- H+ [extracellular] + L-selenocysteine [extracellular] -> H+ [cytoplasm] + L-selenocysteine [cytoplasm]. symport: H+, L-selenocysteine [e]=>[c], encoded by KLMA_80054.
- H+ [extracellular] + L-selenocysteine [extracellular] -> H+ [cytoplasm] + L-selenocysteine [cytoplasm]. symport: H+, L-selenocysteine [e]=>[c], encoded by KLMA_30509.
- H+ [extracellular] + L-selenocysteine [extracellular] -> H+ [cytoplasm] + L-selenocysteine [cytoplasm]. symport: H+, L-selenocysteine [e]=>[c], encoded by KLMA_10107.
- H+ [extracellular] + L-selenocysteine [extracellular] -> H+ [cytoplasm] + L-selenocysteine [cytoplasm]. symport: H+, L-selenocysteine [e]=>[c], encoded by KLMA_30073.
- H+ [extracellular] + L-selenocysteine [extracellular] -> H+ [cytoplasm] + L-selenocysteine [cytoplasm]. symport: H+, L-selenocysteine [e]=>[c], encoded by KLMA_70214.
- H+ [extracellular] + L-selenocysteine [extracellular] -> H+ [cytoplasm] + L-selenocysteine [cytoplasm]. symport: H+, L-selenocysteine [e]=>[c], encoded by KLMA_30017.
- H+ [extracellular] + L-selenocysteine [extracellular] -> H+ [cytoplasm] + L-selenocysteine [cytoplasm]. symport: H+, L-selenocysteine [e]=>[c], encoded by KLMA_60221.
- H+ [extracellular] + L-selenocysteine [extracellular] -> H+ [cytoplasm] + L-selenocysteine [cytoplasm]. symport: H+, L-selenocysteine [e]=>[c], encoded by KLMA_50232.
- H+ [extracellular] + L-selenocysteine [extracellular] -> H+ [cytoplasm] + L-selenocysteine [cytoplasm]. symport: H+, L-selenocysteine [e]=>[c], encoded by KLMA_30352.
- H+ [extracellular] + L-selenocysteine [extracellular] -> H+ [cytoplasm] + L-selenocysteine [cytoplasm]. symport: H+, L-selenocysteine [e]=>[c], encoded by KLMA_50507.
- H+ [extracellular] + L-selenocysteine [extracellular] -> H+ [cytoplasm] + L-selenocysteine [cytoplasm]. symport: H+, L-selenocysteine [e]=>[c], encoded by KLMA_10532.
- H+ [extracellular] + L-selenocysteine [extracellular] -> H+ [cytoplasm] + L-selenocysteine [cytoplasm]. symport: H+, L-selenocysteine [e]=>[c], encoded by KLMA_10386.
- H+ [extracellular] + L-selenocysteine [extracellular] -> H+ [cytoplasm] + L-selenocysteine [cytoplasm]. symport: H+, L-selenocysteine [e]=>[c], encoded by KLMA_70384.
- H+ [extracellular] + L-selenocysteine [extracellular] -> H+ [cytoplasm] + L-selenocysteine [cytoplasm]. symport: H+, L-selenocysteine [e]=>[c], encoded by KLMA_80006.
- H+ [extracellular] + L-selenocysteine [extracellular] -> H+ [cytoplasm] + L-selenocysteine [cytoplasm]. symport: H+, L-selenocysteine [e]=>[c], encoded by KLMA_80007.
- H+ [extracellular] + L-selenocysteine [extracellular] -> H+ [cytoplasm] + L-selenocysteine [cytoplasm]. symport: H+, L-selenocysteine [e]=>[c], encoded by KLMA_10102.
- H+ [extracellular] + L-selenocysteine [extracellular] -> H+ [cytoplasm] + L-selenocysteine [cytoplasm]. symport: H+, L-selenocysteine [e]=>[c], encoded by KLMA_70424.
- H+ [extracellular] + L-selenocysteine [extracellular] -> H+ [cytoplasm] + L-selenocysteine [cytoplasm]. symport: H+, L-selenocysteine [e]=>[c], encoded by KLMA_80233.
- H+ [extracellular] + L-selenocysteine [extracellular] -> H+ [cytoplasm] + L-selenocysteine [cytoplasm]. symport: H+, L-selenocysteine [e]=>[c], encoded by KLMA_70152.
- H+ [extracellular] + L-selenocysteine [extracellular] -> H+ [cytoplasm] + L-selenocysteine [cytoplasm]. symport: H+, L-selenocysteine [e]=>[c], encoded by KLMA_80122.
- H+ [extracellular] + L-selenocysteine [extracellular] -> H+ [cytoplasm] + L-selenocysteine [cytoplasm]. symport: H+, L-selenocysteine [e]=>[c], encoded by KLMA_40123.
- H+ [extracellular] + L-selenocysteine [extracellular] -> H+ [cytoplasm] + L-selenocysteine [cytoplasm]. symport: H+, L-selenocysteine [e]=>[c], encoded by KLMA_10005.
- H+ [extracellular] + phosphate [extracellular] -> H+ [cytoplasm] + phosphate [cytoplasm]. symport: H+, phosphate [e]<=>[c], encoded by KLMA_80389.
- H+ [cytoplasm] + phosphate [cytoplasm] -> H+ [extracellular] + phosphate [extracellular]. symport: H+, phosphate [e]<=>[c], encoded by KLMA_80389.
- H+ [extracellular] + phosphate [extracellular] -> H+ [cytoplasm] + phosphate [cytoplasm]. symport: H+, phosphate [e]<=>[c], encoded by KLMA_80273.
- H+ [cytoplasm] + phosphate [cytoplasm] -> H+ [extracellular] + phosphate [extracellular]. symport: H+, phosphate [e]<=>[c], encoded by KLMA_80273.
- H+ [extracellular] + phosphate [extracellular] -> H+ [cytoplasm] + phosphate [cytoplasm]. symport: H+, phosphate [e]<=>[c], encoded by KLMA_50360.
- H+ [cytoplasm] + phosphate [cytoplasm] -> H+ [extracellular] + phosphate [extracellular]. symport: H+, phosphate [e]<=>[c], encoded by KLMA_50360.
- H+ [extracellular] + phosphate [extracellular] -> H+ [cytoplasm] + phosphate [cytoplasm]. symport: H+, phosphate [e]<=>[c], encoded by KLMA_50361.
- H+ [cytoplasm] + phosphate [cytoplasm] -> H+ [extracellular] + phosphate [extracellular]. symport: H+, phosphate [e]<=>[c], encoded by KLMA_50361.
- H+ [extracellular] + phosphate [extracellular] -> H+ [cytoplasm] + phosphate [cytoplasm]. symport: H+, phosphate [e]<=>[c], encoded by KLMA_50362.
- H+ [cytoplasm] + phosphate [cytoplasm] -> H+ [extracellular] + phosphate [extracellular]. symport: H+, phosphate [e]<=>[c], encoded by KLMA_50362.
- H+ [extracellular] + phosphate [extracellular] -> H+ [cytoplasm] + phosphate [cytoplasm]. symport: H+, phosphate [e]<=>[c], encoded by KLMA_30601.
- H+ [cytoplasm] + phosphate [cytoplasm] -> H+ [extracellular] + phosphate [extracellular]. symport: H+, phosphate [e]<=>[c], encoded by KLMA_30601.
- H+ [extracellular] + phosphate [extracellular] -> H+ [cytoplasm] + phosphate [cytoplasm]. symport: H+, phosphate [e]<=>[c], encoded by KLMA_30672.
- H+ [cytoplasm] + phosphate [cytoplasm] -> H+ [extracellular] + phosphate [extracellular]. symport: H+, phosphate [e]<=>[c], encoded by KLMA_30672.
- H+ [extracellular] + phosphate [extracellular] -> H+ [cytoplasm] + phosphate [cytoplasm]. symport: H+, phosphate [e]<=>[c], encoded by KLMA_50363.
- H+ [cytoplasm] + phosphate [cytoplasm] -> H+ [extracellular] + phosphate [extracellular]. symport: H+, phosphate [e]<=>[c], encoded by KLMA_50363.
- H+ [extracellular] + phosphate [extracellular] -> H+ [cytoplasm] + phosphate [cytoplasm]. symport: H+, phosphate [e]<=>[c], encoded by KLMA_70145.
- H+ [cytoplasm] + phosphate [cytoplasm] -> H+ [extracellular] + phosphate [extracellular]. symport: H+, phosphate [e]<=>[c], encoded by KLMA_70145.
- H+ [extracellular] + phosphate [extracellular] -> H+ [cytoplasm] + phosphate [cytoplasm]. symport: H+, phosphate [e]=>[c], encoded by KLMA_10155.
- H+ [extracellular] + phosphate [extracellular] -> H+ [cytoplasm] + phosphate [cytoplasm]. symport: H+, phosphate [e]=>[c], encoded by KLMA_60556.
- H+ [extracellular] + phosphate [extracellular] -> H+ [cytoplasm] + phosphate [cytoplasm]. symport: H+, phosphate [e]=>[c], encoded by KLMA_60465.
- H+ [extracellular] + S-adenosyl-L-methionine [extracellular] -> H+ [cytoplasm] + S-adenosyl-L-methionine [cytoplasm]. symport: H+, S-adenosyl-L-methionine [e]=>[c], encoded by KLMA_50232.

Subsystem: Transport